Nicotinate and nicotinamide metabolism in an organism or community that the file does not name
Subsystem of bin5.mdl (vicru93/Community-scale-metabolic-modelling-in-AD), a genome-scale metabolic model of an organism or community that the file does not name. It holds 15 reactions and 28 genes.
The model file names no subsystems; reactions are grouped by the subsystem or pathway that their identifiers have in BiGG, VMH, KEGG or MetaCyc, so a group may be only a fragment of its pathway.

1. Nicotinamide ribonucleotide phosphohydrolase (rxn01670_c0), EC 3.1.3.5
   H2O + Nicotinamide ribonucleotide => Phosphate + N-Ribosylnicotinamide  (cytosol)
   Genes: (bin5_SPAdes_re-assembly_contigs.fa_assembly.RAST.CDS.671 and bin5_SPAdes_re-assembly_contigs.fa_assembly.RAST.CDS.671_mRNA) or (bin5_SPAdes_re-assembly_contigs.fa_assembly.RAST.CDS.2425_mRNA and bin5_SPAdes_re-assembly_contigs.fa_assembly.RAST.CDS.2425)

2. N-Ribosylnicotinamide:orthophosphate ribosyltransferase (rxn01646_c0), EC 2.4.2.1
   Phosphate + N-Ribosylnicotinamide <=> H+ + Nicotinamide + Ribose 1-phosphate  (cytosol)
   Genes: bin5_SPAdes_re-assembly_contigs.fa_assembly.RAST.CDS.2467 and bin5_SPAdes_re-assembly_contigs.fa_assembly.RAST.CDS.2656 and bin5_SPAdes_re-assembly_contigs.fa_assembly.RAST.CDS.2467_mRNA and bin5_SPAdes_re-assembly_contigs.fa_assembly.RAST.CDS.2656_mRNA

3. Nicotinate D-ribonucleoside:orthophosphate ribosyltransferase (rxn01647_c0), EC 2.4.2.1
   Phosphate + Nicotinate D-ribonucleoside <=> H+ + Niacin + Ribose 1-phosphate  (cytosol)
   Genes: bin5_SPAdes_re-assembly_contigs.fa_assembly.RAST.CDS.2467 and bin5_SPAdes_re-assembly_contigs.fa_assembly.RAST.CDS.2656 and bin5_SPAdes_re-assembly_contigs.fa_assembly.RAST.CDS.2467_mRNA and bin5_SPAdes_re-assembly_contigs.fa_assembly.RAST.CDS.2656_mRNA

4. Nicotinate D-ribonucleotide:diphosphate phosphoribosyltransferase (rxn01265_c0), EC 2.4.2.11
   PRPP + Niacin => PPi + Nicotinate ribonucleotide  (cytosol)

5. Nicotinate D-ribonucleotide phosphohydrolase (rxn02400_c0), EC 3.1.3.5
   H2O + Nicotinate ribonucleotide => Phosphate + Nicotinate D-ribonucleoside  (cytosol)
   Genes: (bin5_SPAdes_re-assembly_contigs.fa_assembly.RAST.CDS.671 and bin5_SPAdes_re-assembly_contigs.fa_assembly.RAST.CDS.671_mRNA) or (bin5_SPAdes_re-assembly_contigs.fa_assembly.RAST.CDS.2425_mRNA and bin5_SPAdes_re-assembly_contigs.fa_assembly.RAST.CDS.2425) or (bin5_SPAdes_re-assembly_contigs.fa_assembly.RAST.CDS.2659 and bin5_SPAdes_re-assembly_contigs.fa_assembly.RAST.CDS.2659_mRNA)

6. Nicotinamide-D-ribonucleotide amidohydrolase (rxn01669_c0), EC 3.5.1.42
   H2O + Nicotinamide ribonucleotide <=> NH3 + Nicotinate ribonucleotide  (cytosol)
   Genes: bin5_SPAdes_re-assembly_contigs.fa_assembly.RAST.CDS.2465

7. ATP:nicotinamide-nucleotide adenylyltransferase (rxn02155_c0), EC 2.7.7.1, 2.7.7.18
   ATP + Nicotinate ribonucleotide <=> PPi + Deamido-NAD  (cytosol)
   Genes: bin5_SPAdes_re-assembly_contigs.fa_assembly.RAST.CDS.2000_mRNA and bin5_SPAdes_re-assembly_contigs.fa_assembly.RAST.CDS.2000

8. Deamido-NAD+:L-glutamine amido-ligase (AMP-forming) (rxn00190_c0), EC 6.3.5.1
   H2O + ATP + L-Glutamine + Deamido-NAD => NAD + PPi + AMP + L-Glutamate + 2 H+  (cytosol)
   Genes: bin5_SPAdes_re-assembly_contigs.fa_assembly.RAST.CDS.1374

9. deamido-NAD+:ammonia ligase (AMP-forming) (rxn00138_c0), EC 6.3.1.5, 6.3.5.1
   ATP + NH3 + Deamido-NAD => NAD + PPi + AMP + 2 H+  (cytosol)
   Genes: bin5_SPAdes_re-assembly_contigs.fa_assembly.RAST.CDS.1374

10. ATP:nicotinamide-nucleotide adenylyltransferase (rxn00105_c0), EC 2.7.7.1, 2.7.7.18
   ATP + Nicotinamide ribonucleotide => NAD + PPi  (cytosol)
   Genes: bin5_SPAdes_re-assembly_contigs.fa_assembly.RAST.CDS.2000_mRNA and bin5_SPAdes_re-assembly_contigs.fa_assembly.RAST.CDS.2000

11. NADPH:NAD+ oxidoreductase (B-specific) (rxn00083_c0), EC 1.6.1.1, 1.6.1.2, 1.6.1.3
   NAD + NADPH => NADH + NADP  (cytosol)
   Genes: bin5_SPAdes_re-assembly_contigs.fa_assembly.RAST.CDS.1980 and bin5_SPAdes_re-assembly_contigs.fa_assembly.RAST.CDS.1978 and bin5_SPAdes_re-assembly_contigs.fa_assembly.RAST.CDS.1978_mRNA and bin5_SPAdes_re-assembly_contigs.fa_assembly.RAST.CDS.1980_mRNA and bin5_SPAdes_re-assembly_contigs.fa_assembly.RAST.CDS.1979 and bin5_SPAdes_re-assembly_contigs.fa_assembly.RAST.CDS.1979_mRNA

12. ATP:NAD+ 2'-phosphotransferase (rxn00077_c0), EC 2.7.1.23
   ATP + NAD <=> NADP + ADP + H+  (cytosol)
   Genes: bin5_SPAdes_re-assembly_contigs.fa_assembly.RAST.CDS.1416_mRNA and bin5_SPAdes_re-assembly_contigs.fa_assembly.RAST.CDS.1416

13. L-aspartate:oxygen oxidoreductase (rxn00338_c0), EC 1.4.3.16
   O2 + L-Aspartate => H2O2 + H+ + Iminoaspartate  (cytosol)
   Genes: bin5_SPAdes_re-assembly_contigs.fa_assembly.RAST.CDS.1405_mRNA and bin5_SPAdes_re-assembly_contigs.fa_assembly.RAST.CDS.1405

14. glycerone phosphate:iminosuccinate alkyltransferase (cyclizing) (rxn02988_c0), EC 2.5.1.72
   Glycerone-phosphate + Iminoaspartate => 2 H2O + Phosphate + Quinolinate  (cytosol)
   Genes: bin5_SPAdes_re-assembly_contigs.fa_assembly.RAST.CDS.322_mRNA and bin5_SPAdes_re-assembly_contigs.fa_assembly.RAST.CDS.322

15. Nicotinate-nucleotide:pyrophosphate phosphoribosyltransferase (carboxylating) (rxn02402_c0), EC 2.4.2.19
   H+ + PRPP + Quinolinate => CO2 + PPi + Nicotinate ribonucleotide  (cytosol)
   Genes: bin5_SPAdes_re-assembly_contigs.fa_assembly.RAST.CDS.1573 and bin5_SPAdes_re-assembly_contigs.fa_assembly.RAST.CDS.1573_mRNA